One subsystem of 1496.5105.PATRIC.KEGGprot.bhi (csbl/cdifficile_diet_interactions), a genome-scale metabolic model of an organism or community that the file does not name: 20 reactions and 32 genes.
The model file names no subsystems; reactions are grouped by the subsystem or pathway that their identifiers have in BiGG, VMH, KEGG or MetaCyc, so a group may be only a fragment of its pathway.
Identifiers like apm:HIMB5_00002710 are KEGG genes, often of other species, which seem to stand in for this genome's matching genes.

- Creatine + H2O => Urea + Sarcosine in the cytosol. Creatine amidinohydrolase (EC 3.5.3.3), encoded by apm:HIMB5_00002710 or cfn:CFAL_02435.
- NAD + 3-Phosphoglycerate <=> 3-Phosphonooxypyruvate + NADH + H+ in the cytosol. Phosphoglycerate Dehydrogenase (EC 1.1.1.95), encoded by lku:APS55_04210 or cdf:CD630_09950.
- L-Allothreonine <=> Glycine + Acetaldehyde in the cytosol. Rxn0-5234.M.Chlamyexp.L-Allo-Threonine (EC 4.1.2.48, 4.1.2.49, 4.1.2.5), encoded by cdc:CD196_2431.
- L-Threonine <=> Glycine + Acetaldehyde in the cytosol. Threonine Aldolase (EC 4.1.2.5), encoded by cdc:CD196_2431.
- L-Serine + Tetrahydrofolate <=> H2O + Glycine + 5-10-Methylenetetrahydrofolate in the cytosol. 5,10-Methylenetetrahydrofolate:glycine hydroxymethyltransferase (EC 2.1.2.1), encoded by cdf:CD630_27260 or cdf:CD630_28340 or fnc:HMPREF0946_01282.
- L-Glutamate + Glyoxalate <=> 2-Oxoglutarate + Glycine in the cytosol. Glycine Transaminase (EC 2.6.1.4, 2.6.1.44), encoded by cex:CSE_12940 or pcl:Pcal_1612.
- L-Glutamate + L-Aspartate4-semialdehyde <=> L-2,4-Diaminobutyrate + 2-Oxoglutarate in the cytosol. L-2,4-diaminobutyrate:2-oxoglutarate 4-aminotransferase (EC 2.6.1.-, 2.6.1.76), encoded by pbh:AAW51_2718.
- Glyoxalate + L-Serine <=> Hydroxypyruvate + Glycine in the cytosol. Serine--Glyoxylate Aminotransferase (EC 2.6.1.45), encoded by cex:CSE_12940 or pcl:Pcal_1612.
- Pyruvate + L-Serine <=> L-Alanine + Hydroxypyruvate in the cytosol. Serine--Pyruvate Aminotransferase (EC 2.6.1.51), encoded by cex:CSE_12940 or pcl:Pcal_1612.
- NAD + L-Homoserine <=> NADH + H+ + L-Aspartate4-semialdehyde in the cytosol. Homoserine Dehydrogenase (EC 1.1.1.3), encoded by cdf:CD630_11660 or cdf:CD630_15800 or cfu:CFU_2457.
- 4-Phospho-L-aspartate + NADPH + H+ <=> L-Aspartate4-semialdehyde + NADP + Phosphate in the cytosol. Aspartate-Semialdehyde Dehydrogenase (EC 1.2.1.11), encoded by kci:CKCE_0405 or cdf:CD630_32240.
- NADP + L-Homoserine <=> NADPH + H+ + L-Aspartate4-semialdehyde in the cytosol. Homoserine Dehydrogenase (EC 1.1.1.3), encoded by cdf:CD630_11660 or cdf:CD630_15800 or cfu:CFU_2457.
- ATP + L-Homoserine => O-Phospho-L-homoserine + ADP + H+ in the cytosol. ATP:L-homoserine O-phosphotransferase (EC 2.7.1.39), encoded by hsw:Hsw_PA0101 or cdf:CD630_21190.
- H2O + O-Phospho-L-homoserine => Phosphate + L-Threonine in the cytosol. O-Phospho-L-homoserine phospho-lyase (adding water) (EC 4.2.3.1, 4.2.99.2), encoded by bcg:BCG9842_B3356 or cdf:CD630_21180.
- NAD + L-Threonine <=> L-2-Amino-acetoacetate + NADH + H+ in the cytosol. L-Threonine:NAD+ oxidoreductase (EC 1.1.1.103), encoded by fek:C1H87_02770.
- Ectoine + H2O <=> (2S)-2-acetamido-4-aminobutanoate in the cytosol. R09800 (EC 3.5.4.44), encoded by bco:Bcell_3360 or amt:Amet_1194 or keb:GXN75_13265.
- phosphoserine + H2O => Phosphate + L-Serine in the cytosol. L-O-Phosphoserine phosphohydrolase (EC 3.1.3.3), encoded by pdc:CDIF630_02014 or fpl:Ferp_0598 or pdc:CDIF630_00363.
- L-Serine => NH3 + Pyruvate in the cytosol. L-Serine Ammonia-Lyase (EC 4.2.1.13, 4.3.1.17, 4.3.1.19), encoded by cdf:CD630_32220 or cdf:CD630_25140.
- ATP + L-Aspartate <=> ADP + 4-Phospho-L-aspartate in the cytosol. Aspartate Kinase (EC 2.7.2.4), encoded by cdf:CD630_13220 or cdf:CD630_20540.
- D-Serine => NH3 + Pyruvate in the cytosol. D-Serine Ammonia-Lyase (EC 4.3.1.18), encoded by ppr:PBPRA1270.

Subsystem: Glycine, serine and threonine metabolism